Cardiolipin synthase (gene CRLS1, UniProt Q9UJA2, HMDBP03379, locus 20p13-p12.3); also called CLS, Protein GCD10 homolog (part 53 of 79)

Organism: Homo sapiens

Pathways:
Cardiolipin Biosynthesis CL(i-13:0/18:2(9Z,11Z)/a-17:0/i-24:0) (SMP55009); Cardiolipin Biosynthesis CL(i-13:0/18:2(9Z,11Z)/a-21:0/18:2(9Z,11Z)) (SMP55010); Cardiolipin Biosynthesis CL(i-13:0/18:2(9Z,11Z)/a-21:0/a-13:0) (SMP55011); Cardiolipin Biosynthesis CL(i-13:0/18:2(9Z,11Z)/a-21:0/a-15:0) (SMP55012); Cardiolipin Biosynthesis CL(i-13:0/18:2(9Z,11Z)/a-21:0/a-17:0) (SMP55013); Cardiolipin Biosynthesis CL(i-13:0/18:2(9Z,11Z)/a-21:0/a-21:0) (SMP55014); Cardiolipin Biosynthesis CL(i-13:0/18:2(9Z,11Z)/a-21:0/a-25:0) (SMP55015); Cardiolipin Biosynthesis CL(i-13:0/18:2(9Z,11Z)/a-21:0/i-12:0) (SMP55016); Cardiolipin Biosynthesis CL(i-13:0/18:2(9Z,11Z)/a-21:0/i-13:0) (SMP55017); Cardiolipin Biosynthesis CL(i-13:0/18:2(9Z,11Z)/a-21:0/i-14:0) (SMP55018); Cardiolipin Biosynthesis CL(i-13:0/18:2(9Z,11Z)/a-21:0/i-15:0) (SMP55019); Cardiolipin Biosynthesis CL(i-13:0/18:2(9Z,11Z)/a-21:0/i-16:0) (SMP55020); Cardiolipin Biosynthesis CL(i-13:0/18:2(9Z,11Z)/a-21:0/i-17:0) (SMP55021); Cardiolipin Biosynthesis CL(i-13:0/18:2(9Z,11Z)/a-21:0/i-18:0) (SMP55022); Cardiolipin Biosynthesis CL(i-13:0/18:2(9Z,11Z)/a-21:0/i-19:0) (SMP55023); Cardiolipin Biosynthesis CL(i-13:0/18:2(9Z,11Z)/a-21:0/i-20:0) (SMP55024); Cardiolipin Biosynthesis CL(i-13:0/18:2(9Z,11Z)/a-21:0/i-21:0) (SMP55025); Cardiolipin Biosynthesis CL(i-13:0/18:2(9Z,11Z)/a-21:0/i-22:0) (SMP55026); Cardiolipin Biosynthesis CL(i-13:0/18:2(9Z,11Z)/a-21:0/i-24:0) (SMP55027); Cardiolipin Biosynthesis CL(i-13:0/18:2(9Z,11Z)/a-25:0/18:2(9Z,11Z)) (SMP55028); Cardiolipin Biosynthesis CL(i-13:0/18:2(9Z,11Z)/a-25:0/a-13:0) (SMP55029); Cardiolipin Biosynthesis CL(i-13:0/18:2(9Z,11Z)/a-25:0/a-15:0) (SMP55030); Cardiolipin Biosynthesis CL(i-13:0/18:2(9Z,11Z)/a-25:0/a-17:0) (SMP55031); Cardiolipin Biosynthesis CL(i-13:0/18:2(9Z,11Z)/a-25:0/a-21:0) (SMP55032); Cardiolipin Biosynthesis CL(i-13:0/18:2(9Z,11Z)/a-25:0/a-25:0) (SMP55033); Cardiolipin Biosynthesis CL(i-13:0/18:2(9Z,11Z)/a-25:0/i-12:0) (SMP55034); Cardiolipin Biosynthesis CL(i-13:0/18:2(9Z,11Z)/a-25:0/i-13:0) (SMP55035); Cardiolipin Biosynthesis CL(i-13:0/18:2(9Z,11Z)/a-25:0/i-14:0) (SMP55036); Cardiolipin Biosynthesis CL(i-13:0/18:2(9Z,11Z)/a-25:0/i-15:0) (SMP55037); Cardiolipin Biosynthesis CL(i-13:0/18:2(9Z,11Z)/a-25:0/i-16:0) (SMP55038); Cardiolipin Biosynthesis CL(i-13:0/18:2(9Z,11Z)/a-25:0/i-17:0) (SMP55039); Cardiolipin Biosynthesis CL(i-13:0/18:2(9Z,11Z)/a-25:0/i-18:0) (SMP55040); Cardiolipin Biosynthesis CL(i-13:0/18:2(9Z,11Z)/a-25:0/i-19:0) (SMP55041); Cardiolipin Biosynthesis CL(i-13:0/18:2(9Z,11Z)/a-25:0/i-20:0) (SMP55042); Cardiolipin Biosynthesis CL(i-13:0/18:2(9Z,11Z)/a-25:0/i-21:0) (SMP55043); Cardiolipin Biosynthesis CL(i-13:0/18:2(9Z,11Z)/a-25:0/i-22:0) (SMP55044); Cardiolipin Biosynthesis CL(i-13:0/18:2(9Z,11Z)/a-25:0/i-24:0) (SMP55045); Cardiolipin Biosynthesis CL(i-13:0/18:2(9Z,11Z)/i-12:0/18:2(9Z,11Z)) (SMP55046); Cardiolipin Biosynthesis CL(i-13:0/18:2(9Z,11Z)/i-12:0/a-13:0) (SMP55047); Cardiolipin Biosynthesis CL(i-13:0/18:2(9Z,11Z)/i-12:0/a-15:0) (SMP55048); Cardiolipin Biosynthesis CL(i-13:0/18:2(9Z,11Z)/i-12:0/a-17:0) (SMP55049); Cardiolipin Biosynthesis CL(i-13:0/18:2(9Z,11Z)/i-12:0/a-21:0) (SMP55050); Cardiolipin Biosynthesis CL(i-13:0/18:2(9Z,11Z)/i-12:0/a-25:0) (SMP55051); Cardiolipin Biosynthesis CL(i-13:0/18:2(9Z,11Z)/i-12:0/i-12:0) (SMP55052); Cardiolipin Biosynthesis CL(i-13:0/18:2(9Z,11Z)/i-12:0/i-13:0) (SMP55053); Cardiolipin Biosynthesis CL(i-13:0/18:2(9Z,11Z)/i-12:0/i-14:0) (SMP55054); Cardiolipin Biosynthesis CL(i-13:0/18:2(9Z,11Z)/i-12:0/i-15:0) (SMP55055); Cardiolipin Biosynthesis CL(i-13:0/18:2(9Z,11Z)/i-12:0/i-16:0) (SMP55056); Cardiolipin Biosynthesis CL(i-13:0/18:2(9Z,11Z)/i-12:0/i-17:0) (SMP55057); Cardiolipin Biosynthesis CL(i-13:0/18:2(9Z,11Z)/i-12:0/i-18:0) (SMP55058); Cardiolipin Biosynthesis CL(i-13:0/18:2(9Z,11Z)/i-12:0/i-19:0) (SMP55059); Cardiolipin Biosynthesis CL(i-13:0/18:2(9Z,11Z)/i-12:0/i-20:0) (SMP55060); Cardiolipin Biosynthesis CL(i-13:0/18:2(9Z,11Z)/i-12:0/i-21:0) (SMP55061); Cardiolipin Biosynthesis CL(i-13:0/18:2(9Z,11Z)/i-12:0/i-22:0) (SMP55062); Cardiolipin Biosynthesis CL(i-13:0/18:2(9Z,11Z)/i-12:0/i-24:0) (SMP55063); Cardiolipin Biosynthesis CL(i-13:0/18:2(9Z,11Z)/i-13:0/18:2(9Z,11Z)) (SMP55064); Cardiolipin Biosynthesis CL(i-13:0/18:2(9Z,11Z)/i-13:0/a-13:0) (SMP55065); Cardiolipin Biosynthesis CL(i-13:0/18:2(9Z,11Z)/i-13:0/a-15:0) (SMP55066); Cardiolipin Biosynthesis CL(i-13:0/18:2(9Z,11Z)/i-13:0/a-17:0) (SMP55067); Cardiolipin Biosynthesis CL(i-13:0/18:2(9Z,11Z)/i-13:0/a-21:0) (SMP55068); Cardiolipin Biosynthesis CL(i-13:0/18:2(9Z,11Z)/i-13:0/a-25:0) (SMP55069); Cardiolipin Biosynthesis CL(i-13:0/18:2(9Z,11Z)/i-13:0/i-12:0) (SMP55070); Cardiolipin Biosynthesis CL(i-13:0/18:2(9Z,11Z)/i-13:0/i-13:0) (SMP55071); Cardiolipin Biosynthesis CL(i-13:0/18:2(9Z,11Z)/i-13:0/i-14:0) (SMP55072); Cardiolipin Biosynthesis CL(i-13:0/18:2(9Z,11Z)/i-13:0/i-15:0) (SMP55073); Cardiolipin Biosynthesis CL(i-13:0/18:2(9Z,11Z)/i-13:0/i-16:0) (SMP55074); Cardiolipin Biosynthesis CL(i-13:0/18:2(9Z,11Z)/i-13:0/i-17:0) (SMP55075); Cardiolipin Biosynthesis CL(i-13:0/18:2(9Z,11Z)/i-13:0/i-18:0) (SMP55076); Cardiolipin Biosynthesis CL(i-13:0/18:2(9Z,11Z)/i-13:0/i-19:0) (SMP55077); Cardiolipin Biosynthesis CL(i-13:0/18:2(9Z,11Z)/i-13:0/i-20:0) (SMP55078); Cardiolipin Biosynthesis CL(i-13:0/18:2(9Z,11Z)/i-13:0/i-21:0) (SMP55079); Cardiolipin Biosynthesis CL(i-13:0/18:2(9Z,11Z)/i-13:0/i-22:0) (SMP55080); Cardiolipin Biosynthesis CL(i-13:0/18:2(9Z,11Z)/i-13:0/i-24:0) (SMP55081); Cardiolipin Biosynthesis CL(i-13:0/18:2(9Z,11Z)/i-14:0/18:2(9Z,11Z)) (SMP55082); Cardiolipin Biosynthesis CL(i-13:0/18:2(9Z,11Z)/i-14:0/a-13:0) (SMP55083); Cardiolipin Biosynthesis CL(i-13:0/18:2(9Z,11Z)/i-14:0/a-15:0) (SMP55084); Cardiolipin Biosynthesis CL(i-13:0/18:2(9Z,11Z)/i-14:0/a-17:0) (SMP55085); Cardiolipin Biosynthesis CL(i-13:0/18:2(9Z,11Z)/i-14:0/a-21:0) (SMP55086); Cardiolipin Biosynthesis CL(i-13:0/18:2(9Z,11Z)/i-14:0/a-25:0) (SMP55087); Cardiolipin Biosynthesis CL(i-13:0/18:2(9Z,11Z)/i-14:0/i-12:0) (SMP55088); Cardiolipin Biosynthesis CL(i-13:0/18:2(9Z,11Z)/i-14:0/i-13:0) (SMP55089); Cardiolipin Biosynthesis CL(i-13:0/18:2(9Z,11Z)/i-14:0/i-14:0) (SMP55090); Cardiolipin Biosynthesis CL(i-13:0/18:2(9Z,11Z)/i-14:0/i-15:0) (SMP55091); Cardiolipin Biosynthesis CL(i-13:0/18:2(9Z,11Z)/i-14:0/i-16:0) (SMP55092); Cardiolipin Biosynthesis CL(i-13:0/18:2(9Z,11Z)/i-14:0/i-17:0) (SMP55093); Cardiolipin Biosynthesis CL(i-13:0/18:2(9Z,11Z)/i-14:0/i-18:0) (SMP55094); Cardiolipin Biosynthesis CL(i-13:0/18:2(9Z,11Z)/i-14:0/i-19:0) (SMP55095); Cardiolipin Biosynthesis CL(i-13:0/18:2(9Z,11Z)/i-14:0/i-20:0) (SMP55096); Cardiolipin Biosynthesis CL(i-13:0/18:2(9Z,11Z)/i-14:0/i-21:0) (SMP55097); Cardiolipin Biosynthesis CL(i-13:0/18:2(9Z,11Z)/i-14:0/i-22:0) (SMP55098); Cardiolipin Biosynthesis CL(i-13:0/18:2(9Z,11Z)/i-14:0/i-24:0) (SMP55099); Cardiolipin Biosynthesis CL(i-13:0/18:2(9Z,11Z)/i-15:0/18:2(9Z,11Z)) (SMP55100); Cardiolipin Biosynthesis CL(i-13:0/18:2(9Z,11Z)/i-15:0/a-13:0) (SMP55101); Cardiolipin Biosynthesis CL(i-13:0/18:2(9Z,11Z)/i-15:0/a-15:0) (SMP55102); Cardiolipin Biosynthesis CL(i-13:0/18:2(9Z,11Z)/i-15:0/a-17:0) (SMP55103); Cardiolipin Biosynthesis CL(i-13:0/18:2(9Z,11Z)/i-15:0/a-21:0) (SMP55104); Cardiolipin Biosynthesis CL(i-13:0/18:2(9Z,11Z)/i-15:0/a-25:0) (SMP55105); Cardiolipin Biosynthesis CL(i-13:0/18:2(9Z,11Z)/i-15:0/i-12:0) (SMP55106); Cardiolipin Biosynthesis CL(i-13:0/18:2(9Z,11Z)/i-15:0/i-13:0) (SMP55107); Cardiolipin Biosynthesis CL(i-13:0/18:2(9Z,11Z)/i-15:0/i-14:0) (SMP55108); Cardiolipin Biosynthesis CL(i-13:0/18:2(9Z,11Z)/i-15:0/i-15:0) (SMP55109); Cardiolipin Biosynthesis CL(i-13:0/18:2(9Z,11Z)/i-15:0/i-16:0) (SMP55110); Cardiolipin Biosynthesis CL(i-13:0/18:2(9Z,11Z)/i-15:0/i-17:0) (SMP55111); Cardiolipin Biosynthesis CL(i-13:0/18:2(9Z,11Z)/i-15:0/i-18:0) (SMP55112); Cardiolipin Biosynthesis CL(i-13:0/18:2(9Z,11Z)/i-15:0/i-19:0) (SMP55113); Cardiolipin Biosynthesis CL(i-13:0/18:2(9Z,11Z)/i-15:0/i-20:0) (SMP55114); Cardiolipin Biosynthesis CL(i-13:0/18:2(9Z,11Z)/i-15:0/i-21:0) (SMP55115); Cardiolipin Biosynthesis CL(i-13:0/18:2(9Z,11Z)/i-15:0/i-22:0) (SMP55116); Cardiolipin Biosynthesis CL(i-13:0/18:2(9Z,11Z)/i-15:0/i-24:0) (SMP55117); Cardiolipin Biosynthesis CL(i-13:0/18:2(9Z,11Z)/i-16:0/18:2(9Z,11Z)) (SMP55118); Cardiolipin Biosynthesis CL(i-13:0/18:2(9Z,11Z)/i-16:0/a-13:0) (SMP55119); Cardiolipin Biosynthesis CL(i-13:0/18:2(9Z,11Z)/i-16:0/a-15:0) (SMP55120); Cardiolipin Biosynthesis CL(i-13:0/18:2(9Z,11Z)/i-16:0/a-17:0) (SMP55121); Cardiolipin Biosynthesis CL(i-13:0/18:2(9Z,11Z)/i-16:0/a-21:0) (SMP55122); Cardiolipin Biosynthesis CL(i-13:0/18:2(9Z,11Z)/i-16:0/a-25:0) (SMP55123); Cardiolipin Biosynthesis CL(i-13:0/18:2(9Z,11Z)/i-16:0/i-12:0) (SMP55124); Cardiolipin Biosynthesis CL(i-13:0/18:2(9Z,11Z)/i-16:0/i-13:0) (SMP55125); Cardiolipin Biosynthesis CL(i-13:0/18:2(9Z,11Z)/i-16:0/i-14:0) (SMP55126); Cardiolipin Biosynthesis CL(i-13:0/18:2(9Z,11Z)/i-16:0/i-15:0) (SMP55127); Cardiolipin Biosynthesis CL(i-13:0/18:2(9Z,11Z)/i-16:0/i-16:0) (SMP55128); Cardiolipin Biosynthesis CL(i-13:0/18:2(9Z,11Z)/i-16:0/i-17:0) (SMP55129); Cardiolipin Biosynthesis CL(i-13:0/18:2(9Z,11Z)/i-16:0/i-18:0) (SMP55130); Cardiolipin Biosynthesis CL(i-13:0/18:2(9Z,11Z)/i-16:0/i-19:0) (SMP55131); Cardiolipin Biosynthesis CL(i-13:0/18:2(9Z,11Z)/i-16:0/i-20:0) (SMP55132); Cardiolipin Biosynthesis CL(i-13:0/18:2(9Z,11Z)/i-16:0/i-21:0) (SMP55133); Cardiolipin Biosynthesis CL(i-13:0/18:2(9Z,11Z)/i-16:0/i-22:0) (SMP55134); Cardiolipin Biosynthesis CL(i-13:0/18:2(9Z,11Z)/i-16:0/i-24:0) (SMP55135); Cardiolipin Biosynthesis CL(i-13:0/18:2(9Z,11Z)/i-17:0/18:2(9Z,11Z)) (SMP55136); Cardiolipin Biosynthesis CL(i-13:0/18:2(9Z,11Z)/i-17:0/a-13:0) (SMP55137); Cardiolipin Biosynthesis CL(i-13:0/18:2(9Z,11Z)/i-17:0/a-15:0) (SMP55138); Cardiolipin Biosynthesis CL(i-13:0/18:2(9Z,11Z)/i-17:0/a-17:0) (SMP55139); Cardiolipin Biosynthesis CL(i-13:0/18:2(9Z,11Z)/i-17:0/a-21:0) (SMP55140); Cardiolipin Biosynthesis CL(i-13:0/18:2(9Z,11Z)/i-17:0/a-25:0) (SMP55141); Cardiolipin Biosynthesis CL(i-13:0/18:2(9Z,11Z)/i-17:0/i-12:0) (SMP55142); Cardiolipin Biosynthesis CL(i-13:0/18:2(9Z,11Z)/i-17:0/i-13:0) (SMP55143); Cardiolipin Biosynthesis CL(i-13:0/18:2(9Z,11Z)/i-17:0/i-14:0) (SMP55144); Cardiolipin Biosynthesis CL(i-13:0/18:2(9Z,11Z)/i-17:0/i-15:0) (SMP55145); Cardiolipin Biosynthesis CL(i-13:0/18:2(9Z,11Z)/i-17:0/i-16:0) (SMP55146); Cardiolipin Biosynthesis CL(i-13:0/18:2(9Z,11Z)/i-17:0/i-17:0) (SMP55147); Cardiolipin Biosynthesis CL(i-13:0/18:2(9Z,11Z)/i-17:0/i-18:0) (SMP55148); Cardiolipin Biosynthesis CL(i-13:0/18:2(9Z,11Z)/i-17:0/i-19:0) (SMP55149); Cardiolipin Biosynthesis CL(i-13:0/18:2(9Z,11Z)/i-17:0/i-20:0) (SMP55150); Cardiolipin Biosynthesis CL(i-13:0/18:2(9Z,11Z)/i-17:0/i-21:0) (SMP55151); Cardiolipin Biosynthesis CL(i-13:0/18:2(9Z,11Z)/i-17:0/i-22:0) (SMP55152); Cardiolipin Biosynthesis CL(i-13:0/18:2(9Z,11Z)/i-17:0/i-24:0) (SMP55153); Cardiolipin Biosynthesis CL(i-13:0/18:2(9Z,11Z)/i-18:0/18:2(9Z,11Z)) (SMP55154); Cardiolipin Biosynthesis CL(i-13:0/18:2(9Z,11Z)/i-18:0/a-13:0) (SMP55155); Cardiolipin Biosynthesis CL(i-13:0/18:2(9Z,11Z)/i-18:0/a-15:0) (SMP55156); Cardiolipin Biosynthesis CL(i-13:0/18:2(9Z,11Z)/i-18:0/a-17:0) (SMP55157); Cardiolipin Biosynthesis CL(i-13:0/18:2(9Z,11Z)/i-18:0/a-21:0) (SMP55158); Cardiolipin Biosynthesis CL(i-13:0/18:2(9Z,11Z)/i-18:0/a-25:0) (SMP55159); Cardiolipin Biosynthesis CL(i-13:0/18:2(9Z,11Z)/i-18:0/i-12:0) (SMP55160); Cardiolipin Biosynthesis CL(i-13:0/18:2(9Z,11Z)/i-18:0/i-13:0) (SMP55161); Cardiolipin Biosynthesis CL(i-13:0/18:2(9Z,11Z)/i-18:0/i-14:0) (SMP55162); Cardiolipin Biosynthesis CL(i-13:0/18:2(9Z,11Z)/i-18:0/i-15:0) (SMP55163); Cardiolipin Biosynthesis CL(i-13:0/18:2(9Z,11Z)/i-18:0/i-16:0) (SMP55164); Cardiolipin Biosynthesis CL(i-13:0/18:2(9Z,11Z)/i-18:0/i-17:0) (SMP55165); Cardiolipin Biosynthesis CL(i-13:0/18:2(9Z,11Z)/i-18:0/i-18:0) (SMP55166); Cardiolipin Biosynthesis CL(i-13:0/18:2(9Z,11Z)/i-18:0/i-19:0) (SMP55167); Cardiolipin Biosynthesis CL(i-13:0/18:2(9Z,11Z)/i-18:0/i-20:0) (SMP55168); Cardiolipin Biosynthesis CL(i-13:0/18:2(9Z,11Z)/i-18:0/i-21:0) (SMP55169); Cardiolipin Biosynthesis CL(i-13:0/18:2(9Z,11Z)/i-18:0/i-22:0) (SMP55170); Cardiolipin Biosynthesis CL(i-13:0/18:2(9Z,11Z)/i-18:0/i-24:0) (SMP55171); Cardiolipin Biosynthesis CL(i-13:0/18:2(9Z,11Z)/i-19:0/18:2(9Z,11Z)) (SMP55172); Cardiolipin Biosynthesis CL(i-13:0/18:2(9Z,11Z)/i-19:0/a-13:0) (SMP55173); Cardiolipin Biosynthesis CL(i-13:0/18:2(9Z,11Z)/i-19:0/a-15:0) (SMP55174); Cardiolipin Biosynthesis CL(i-13:0/18:2(9Z,11Z)/i-19:0/a-17:0) (SMP55175); Cardiolipin Biosynthesis CL(i-13:0/18:2(9Z,11Z)/i-19:0/a-21:0) (SMP55176); Cardiolipin Biosynthesis CL(i-13:0/18:2(9Z,11Z)/i-19:0/a-25:0) (SMP55177); Cardiolipin Biosynthesis CL(i-13:0/18:2(9Z,11Z)/i-19:0/i-12:0) (SMP55178); Cardiolipin Biosynthesis CL(i-13:0/18:2(9Z,11Z)/i-19:0/i-13:0) (SMP55179); Cardiolipin Biosynthesis CL(i-13:0/18:2(9Z,11Z)/i-19:0/i-14:0) (SMP55180); Cardiolipin Biosynthesis CL(i-13:0/18:2(9Z,11Z)/i-19:0/i-15:0) (SMP55181); Cardiolipin Biosynthesis CL(i-13:0/18:2(9Z,11Z)/i-19:0/i-16:0) (SMP55182); Cardiolipin Biosynthesis CL(i-13:0/18:2(9Z,11Z)/i-19:0/i-17:0) (SMP55183); Cardiolipin Biosynthesis CL(i-13:0/18:2(9Z,11Z)/i-19:0/i-18:0) (SMP55184); Cardiolipin Biosynthesis CL(i-13:0/18:2(9Z,11Z)/i-19:0/i-19:0) (SMP55185); Cardiolipin Biosynthesis CL(i-13:0/18:2(9Z,11Z)/i-19:0/i-20:0) (SMP55186); Cardiolipin Biosynthesis CL(i-13:0/18:2(9Z,11Z)/i-19:0/i-21:0) (SMP55187); Cardiolipin Biosynthesis CL(i-13:0/18:2(9Z,11Z)/i-19:0/i-22:0) (SMP55188); Cardiolipin Biosynthesis CL(i-13:0/18:2(9Z,11Z)/i-19:0/i-24:0) (SMP55189); Cardiolipin Biosynthesis CL(i-13:0/18:2(9Z,11Z)/i-20:0/18:2(9Z,11Z)) (SMP55190); Cardiolipin Biosynthesis CL(i-13:0/18:2(9Z,11Z)/i-20:0/a-13:0) (SMP55191); Cardiolipin Biosynthesis CL(i-13:0/18:2(9Z,11Z)/i-20:0/a-15:0) (SMP55192); Cardiolipin Biosynthesis CL(i-13:0/18:2(9Z,11Z)/i-20:0/a-17:0) (SMP55193); Cardiolipin Biosynthesis CL(i-13:0/18:2(9Z,11Z)/i-20:0/a-21:0) (SMP55194); Cardiolipin Biosynthesis CL(i-13:0/18:2(9Z,11Z)/i-20:0/a-25:0) (SMP55195); Cardiolipin Biosynthesis CL(i-13:0/18:2(9Z,11Z)/i-20:0/i-12:0) (SMP55196); Cardiolipin Biosynthesis CL(i-13:0/18:2(9Z,11Z)/i-20:0/i-13:0) (SMP55197); Cardiolipin Biosynthesis CL(i-13:0/18:2(9Z,11Z)/i-20:0/i-14:0) (SMP55198); Cardiolipin Biosynthesis CL(i-13:0/18:2(9Z,11Z)/i-20:0/i-15:0) (SMP55199); Cardiolipin Biosynthesis CL(i-13:0/18:2(9Z,11Z)/i-20:0/i-16:0) (SMP55200); Cardiolipin Biosynthesis CL(i-13:0/18:2(9Z,11Z)/i-20:0/i-17:0) (SMP55201); Cardiolipin Biosynthesis CL(i-13:0/18:2(9Z,11Z)/i-20:0/i-18:0) (SMP55202); Cardiolipin Biosynthesis CL(i-13:0/18:2(9Z,11Z)/i-20:0/i-19:0) (SMP55203); Cardiolipin Biosynthesis CL(i-13:0/18:2(9Z,11Z)/i-20:0/i-20:0) (SMP55204); Cardiolipin Biosynthesis CL(i-13:0/18:2(9Z,11Z)/i-20:0/i-21:0) (SMP55205); Cardiolipin Biosynthesis CL(i-13:0/18:2(9Z,11Z)/i-20:0/i-22:0) (SMP55206); Cardiolipin Biosynthesis CL(i-13:0/18:2(9Z,11Z)/i-20:0/i-24:0) (SMP55207); Cardiolipin Biosynthesis CL(i-13:0/18:2(9Z,11Z)/i-21:0/18:2(9Z,11Z)) (SMP55208); Cardiolipin Biosynthesis CL(i-13:0/18:2(9Z,11Z)/i-21:0/a-13:0) (SMP55209); Cardiolipin Biosynthesis CL(i-13:0/18:2(9Z,11Z)/i-21:0/a-15:0) (SMP55210); Cardiolipin Biosynthesis CL(i-13:0/18:2(9Z,11Z)/i-21:0/a-17:0) (SMP55211); Cardiolipin Biosynthesis CL(i-13:0/18:2(9Z,11Z)/i-21:0/a-21:0) (SMP55212); Cardiolipin Biosynthesis CL(i-13:0/18:2(9Z,11Z)/i-21:0/a-25:0) (SMP55213); Cardiolipin Biosynthesis CL(i-13:0/18:2(9Z,11Z)/i-21:0/i-12:0) (SMP55214); Cardiolipin Biosynthesis CL(i-13:0/18:2(9Z,11Z)/i-21:0/i-13:0) (SMP55215); Cardiolipin Biosynthesis CL(i-13:0/18:2(9Z,11Z)/i-21:0/i-14:0) (SMP55216); Cardiolipin Biosynthesis CL(i-13:0/18:2(9Z,11Z)/i-21:0/i-15:0) (SMP55217); Cardiolipin Biosynthesis CL(i-13:0/18:2(9Z,11Z)/i-21:0/i-16:0) (SMP55218); Cardiolipin Biosynthesis CL(i-13:0/18:2(9Z,11Z)/i-21:0/i-17:0) (SMP55219); Cardiolipin Biosynthesis CL(i-13:0/18:2(9Z,11Z)/i-21:0/i-18:0) (SMP55220); Cardiolipin Biosynthesis CL(i-13:0/18:2(9Z,11Z)/i-21:0/i-19:0) (SMP55221); Cardiolipin Biosynthesis CL(i-13:0/18:2(9Z,11Z)/i-21:0/i-20:0) (SMP55222); Cardiolipin Biosynthesis CL(i-13:0/18:2(9Z,11Z)/i-21:0/i-21:0) (SMP55223); Cardiolipin Biosynthesis CL(i-13:0/18:2(9Z,11Z)/i-21:0/i-22:0) (SMP55224); Cardiolipin Biosynthesis CL(i-13:0/18:2(9Z,11Z)/i-21:0/i-24:0) (SMP55225); Cardiolipin Biosynthesis CL(i-13:0/18:2(9Z,11Z)/i-22:0/18:2(9Z,11Z)) (SMP55226); Cardiolipin Biosynthesis CL(i-13:0/18:2(9Z,11Z)/i-22:0/a-13:0) (SMP55227); Cardiolipin Biosynthesis CL(i-13:0/18:2(9Z,11Z)/i-22:0/a-15:0) (SMP55228); Cardiolipin Biosynthesis CL(i-13:0/18:2(9Z,11Z)/i-22:0/a-17:0) (SMP55229); Cardiolipin Biosynthesis CL(i-13:0/18:2(9Z,11Z)/i-22:0/a-21:0) (SMP55230); Cardiolipin Biosynthesis CL(i-13:0/18:2(9Z,11Z)/i-22:0/a-25:0) (SMP55231); Cardiolipin Biosynthesis CL(i-13:0/18:2(9Z,11Z)/i-22:0/i-12:0) (SMP55232); Cardiolipin Biosynthesis CL(i-13:0/18:2(9Z,11Z)/i-22:0/i-13:0) (SMP55233); Cardiolipin Biosynthesis CL(i-13:0/18:2(9Z,11Z)/i-22:0/i-14:0) (SMP55234); Cardiolipin Biosynthesis CL(i-13:0/18:2(9Z,11Z)/i-22:0/i-15:0) (SMP55235); Cardiolipin Biosynthesis CL(i-13:0/18:2(9Z,11Z)/i-22:0/i-16:0) (SMP55236); Cardiolipin Biosynthesis CL(i-13:0/18:2(9Z,11Z)/i-22:0/i-17:0) (SMP55237); Cardiolipin Biosynthesis CL(i-13:0/18:2(9Z,11Z)/i-22:0/i-18:0) (SMP55238); Cardiolipin Biosynthesis CL(i-13:0/18:2(9Z,11Z)/i-22:0/i-19:0) (SMP55239); Cardiolipin Biosynthesis CL(i-13:0/18:2(9Z,11Z)/i-22:0/i-20:0) (SMP55240); Cardiolipin Biosynthesis CL(i-13:0/18:2(9Z,11Z)/i-22:0/i-21:0) (SMP55241); Cardiolipin Biosynthesis CL(i-13:0/18:2(9Z,11Z)/i-22:0/i-22:0) (SMP55242); Cardiolipin Biosynthesis CL(i-13:0/18:2(9Z,11Z)/i-22:0/i-24:0) (SMP55243); Cardiolipin Biosynthesis CL(i-13:0/18:2(9Z,11Z)/i-24:0/18:2(9Z,11Z)) (SMP55244); Cardiolipin Biosynthesis CL(i-13:0/18:2(9Z,11Z)/i-24:0/a-13:0) (SMP55245); Cardiolipin Biosynthesis CL(i-13:0/18:2(9Z,11Z)/i-24:0/a-15:0) (SMP55246); Cardiolipin Biosynthesis CL(i-13:0/18:2(9Z,11Z)/i-24:0/a-17:0) (SMP55247); Cardiolipin Biosynthesis CL(i-13:0/18:2(9Z,11Z)/i-24:0/a-21:0) (SMP55248); Cardiolipin Biosynthesis CL(i-13:0/18:2(9Z,11Z)/i-24:0/a-25:0) (SMP55249); Cardiolipin Biosynthesis CL(i-13:0/18:2(9Z,11Z)/i-24:0/i-12:0) (SMP55250); Cardiolipin Biosynthesis CL(i-13:0/18:2(9Z,11Z)/i-24:0/i-13:0) (SMP55251); Cardiolipin Biosynthesis CL(i-13:0/18:2(9Z,11Z)/i-24:0/i-14:0) (SMP55252); Cardiolipin Biosynthesis CL(i-13:0/18:2(9Z,11Z)/i-24:0/i-15:0) (SMP55253); Cardiolipin Biosynthesis CL(i-13:0/18:2(9Z,11Z)/i-24:0/i-16:0) (SMP55254); Cardiolipin Biosynthesis CL(i-13:0/18:2(9Z,11Z)/i-24:0/i-17:0) (SMP55255); Cardiolipin Biosynthesis CL(i-13:0/18:2(9Z,11Z)/i-24:0/i-18:0) (SMP55256); Cardiolipin Biosynthesis CL(i-13:0/18:2(9Z,11Z)/i-24:0/i-19:0) (SMP55257); Cardiolipin Biosynthesis CL(i-13:0/18:2(9Z,11Z)/i-24:0/i-20:0) (SMP55258); Cardiolipin Biosynthesis CL(i-13:0/18:2(9Z,11Z)/i-24:0/i-21:0) (SMP55259); Cardiolipin Biosynthesis CL(i-13:0/18:2(9Z,11Z)/i-24:0/i-22:0) (SMP55260); Cardiolipin Biosynthesis CL(i-13:0/18:2(9Z,11Z)/i-24:0/i-24:0) (SMP55261); Cardiolipin Biosynthesis CL(i-13:0/a-13:0/18:2(9Z,11Z)/18:2(9Z,11Z)) (SMP55262); Cardiolipin Biosynthesis CL(i-13:0/a-13:0/18:2(9Z,11Z)/a-13:0) (SMP55263); Cardiolipin Biosynthesis CL(i-13:0/a-13:0/18:2(9Z,11Z)/a-15:0) (SMP55264); Cardiolipin Biosynthesis CL(i-13:0/a-13:0/18:2(9Z,11Z)/a-17:0) (SMP55265); Cardiolipin Biosynthesis CL(i-13:0/a-13:0/18:2(9Z,11Z)/a-21:0) (SMP55266); Cardiolipin Biosynthesis CL(i-13:0/a-13:0/18:2(9Z,11Z)/a-25:0) (SMP55267); Cardiolipin Biosynthesis CL(i-13:0/a-13:0/18:2(9Z,11Z)/i-12:0) (SMP55268); Cardiolipin Biosynthesis CL(i-13:0/a-13:0/18:2(9Z,11Z)/i-13:0) (SMP55269); Cardiolipin Biosynthesis CL(i-13:0/a-13:0/18:2(9Z,11Z)/i-14:0) (SMP55270); Cardiolipin Biosynthesis CL(i-13:0/a-13:0/18:2(9Z,11Z)/i-15:0) (SMP55271); Cardiolipin Biosynthesis CL(i-13:0/a-13:0/18:2(9Z,11Z)/i-16:0) (SMP55272); Cardiolipin Biosynthesis CL(i-13:0/a-13:0/18:2(9Z,11Z)/i-17:0) (SMP55273); Cardiolipin Biosynthesis CL(i-13:0/a-13:0/18:2(9Z,11Z)/i-18:0) (SMP55274); Cardiolipin Biosynthesis CL(i-13:0/a-13:0/18:2(9Z,11Z)/i-19:0) (SMP55275); Cardiolipin Biosynthesis CL(i-13:0/a-13:0/18:2(9Z,11Z)/i-20:0) (SMP55276); Cardiolipin Biosynthesis CL(i-13:0/a-13:0/18:2(9Z,11Z)/i-21:0) (SMP55277); Cardiolipin Biosynthesis CL(i-13:0/a-13:0/18:2(9Z,11Z)/i-22:0) (SMP55278); Cardiolipin Biosynthesis CL(i-13:0/a-13:0/18:2(9Z,11Z)/i-24:0) (SMP55279); Cardiolipin Biosynthesis CL(i-13:0/a-13:0/a-13:0/18:2(9Z,11Z)) (SMP55280); Cardiolipin Biosynthesis CL(i-13:0/a-13:0/a-13:0/a-13:0) (SMP55281); Cardiolipin Biosynthesis CL(i-13:0/a-13:0/a-13:0/a-15:0) (SMP55282); Cardiolipin Biosynthesis CL(i-13:0/a-13:0/a-13:0/a-17:0) (SMP55283); Cardiolipin Biosynthesis CL(i-13:0/a-13:0/a-13:0/a-21:0) (SMP55284); Cardiolipin Biosynthesis CL(i-13:0/a-13:0/a-13:0/a-25:0) (SMP55285); Cardiolipin Biosynthesis CL(i-13:0/a-13:0/a-13:0/i-12:0) (SMP55286); Cardiolipin Biosynthesis CL(i-13:0/a-13:0/a-13:0/i-13:0) (SMP55287); Cardiolipin Biosynthesis CL(i-13:0/a-13:0/a-13:0/i-14:0) (SMP55288); Cardiolipin Biosynthesis CL(i-13:0/a-13:0/a-13:0/i-15:0) (SMP55289); Cardiolipin Biosynthesis CL(i-13:0/a-13:0/a-13:0/i-16:0) (SMP55290); Cardiolipin Biosynthesis CL(i-13:0/a-13:0/a-13:0/i-17:0) (SMP55291); Cardiolipin Biosynthesis CL(i-13:0/a-13:0/a-13:0/i-18:0) (SMP55292); Cardiolipin Biosynthesis CL(i-13:0/a-13:0/a-13:0/i-19:0) (SMP55293); Cardiolipin Biosynthesis CL(i-13:0/a-13:0/a-13:0/i-20:0) (SMP55294); Cardiolipin Biosynthesis CL(i-13:0/a-13:0/a-13:0/i-21:0) (SMP55295); Cardiolipin Biosynthesis CL(i-13:0/a-13:0/a-13:0/i-22:0) (SMP55296); Cardiolipin Biosynthesis CL(i-13:0/a-13:0/a-13:0/i-24:0) (SMP55297); Cardiolipin Biosynthesis CL(i-13:0/a-13:0/a-15:0/18:2(9Z,11Z)) (SMP55298); Cardiolipin Biosynthesis CL(i-13:0/a-13:0/a-15:0/a-13:0) (SMP55299); Cardiolipin Biosynthesis CL(i-13:0/a-13:0/a-15:0/a-15:0) (SMP55300); Cardiolipin Biosynthesis CL(i-13:0/a-13:0/a-15:0/a-17:0) (SMP55301); Cardiolipin Biosynthesis CL(i-13:0/a-13:0/a-15:0/a-21:0) (SMP55302); Cardiolipin Biosynthesis CL(i-13:0/a-13:0/a-15:0/a-25:0) (SMP55303); Cardiolipin Biosynthesis CL(i-13:0/a-13:0/a-15:0/i-12:0) (SMP55304); Cardiolipin Biosynthesis CL(i-13:0/a-13:0/a-15:0/i-13:0) (SMP55305); Cardiolipin Biosynthesis CL(i-13:0/a-13:0/a-15:0/i-14:0) (SMP55306); Cardiolipin Biosynthesis CL(i-13:0/a-13:0/a-15:0/i-15:0) (SMP55307); Cardiolipin Biosynthesis CL(i-13:0/a-13:0/a-15:0/i-16:0) (SMP55308); Cardiolipin Biosynthesis CL(i-13:0/a-13:0/a-15:0/i-17:0) (SMP55309); Cardiolipin Biosynthesis CL(i-13:0/a-13:0/a-15:0/i-18:0) (SMP55310); Cardiolipin Biosynthesis CL(i-13:0/a-13:0/a-15:0/i-19:0) (SMP55311); Cardiolipin Biosynthesis CL(i-13:0/a-13:0/a-15:0/i-20:0) (SMP55312); Cardiolipin Biosynthesis CL(i-13:0/a-13:0/a-15:0/i-21:0) (SMP55313); Cardiolipin Biosynthesis CL(i-13:0/a-13:0/a-15:0/i-22:0) (SMP55314); Cardiolipin Biosynthesis CL(i-13:0/a-13:0/a-15:0/i-24:0) (SMP55315); Cardiolipin Biosynthesis CL(i-13:0/a-13:0/a-17:0/18:2(9Z,11Z)) (SMP55316); Cardiolipin Biosynthesis CL(i-13:0/a-13:0/a-17:0/a-13:0) (SMP55317); Cardiolipin Biosynthesis CL(i-13:0/a-13:0/a-17:0/a-15:0) (SMP55318); Cardiolipin Biosynthesis CL(i-13:0/a-13:0/a-17:0/a-17:0) (SMP55319); Cardiolipin Biosynthesis CL(i-13:0/a-13:0/a-17:0/a-21:0) (SMP55320); Cardiolipin Biosynthesis CL(i-13:0/a-13:0/a-17:0/a-25:0) (SMP55321); Cardiolipin Biosynthesis CL(i-13:0/a-13:0/a-17:0/i-12:0) (SMP55322); Cardiolipin Biosynthesis CL(i-13:0/a-13:0/a-17:0/i-13:0) (SMP55323); Cardiolipin Biosynthesis CL(i-13:0/a-13:0/a-17:0/i-14:0) (SMP55324); Cardiolipin Biosynthesis CL(i-13:0/a-13:0/a-17:0/i-15:0) (SMP55325); Cardiolipin Biosynthesis CL(i-13:0/a-13:0/a-17:0/i-16:0) (SMP55326); Cardiolipin Biosynthesis CL(i-13:0/a-13:0/a-17:0/i-17:0) (SMP55327); Cardiolipin Biosynthesis CL(i-13:0/a-13:0/a-17:0/i-18:0) (SMP55328)